102618.7 (emmamglass/PATHGENN): Monoterpenoid biosynthesis
Organism: Helicobacter pylori NCTC 11637 = CCUG 17874 = ATCC 43504 = JCM 12093
3 reactions and 1 gene.
The model file names no subsystems; reactions are grouped by the subsystem or pathway that their identifiers have in BiGG, VMH, KEGG or MetaCyc, so a group may be only a fragment of its pathway.

1. (-)-Limonene,NADPH:oxygen oxidoreductase (6-hydroxylating), EC 1.14.13.48
   Limonene + NADPH + O2 + H+ -> (-)-trans-Carveol + H2O + NADP  (cytosol)
   Genes: ag:AAC25032

2. Carveol Dehydrogenase, EC 1.1.1.243
   NADP + (-)-trans-Carveol <-> Carvol + NADPH + H+  (cytosol)
   Genes: ag:AAC25032

3. (-)-Limonene,NADPH:oxygen oxidoreductase (7-hydroxylating), EC 1.14.13.49
   NADPH + O2 + H+ + Limonene -> Perillyl alcohol + H2O + NADP  (cytosol)
   Genes: ag:AAC25032